Reactions with no subsystem in Mycoplasmoides pneumoniae 309
Subsystem of 1112856.4 (emmamglass/PATHGENN), a genome-scale metabolic model of Mycoplasmoides pneumoniae 309. It holds 64 reactions and 20 genes.
The model names genes by KEGG entries, such as mpn:MPN060. These are probably homologs, not this organism's own genes.

1. Atp:L-Selenomethione S-Adenosyltransferase (rxn03264_c), EC 2.5.1.6
   Selenomethionine + H2O + ATP <=> Se-Adenosylselenomethionine + Phosphate + PPi + H+  (cytosol)
   Genes: mpn:MPN060

2. 3'(2'),5'-BISPHOSPHATE-NUCLEOTIDASE-RXN (rxn32810_c), EC 3.1.3.7
   Adenosine 3-5-bisphosphate + H2O => Phosphate + AMP  (cytosol)
   Genes: mpn:MPN549 or dat:HRM2_10850 or mpn:MPN140

3. glutathione-disulfide reductase (rxn34789_c), EC 1.8.1.7
   NADH + H+ + Oxidized glutathione <=> NAD + 2 GSH  (cytosol)
   Genes: cat:CA2559_02575

4. NADH:(quinone-acceptor) oxidoreductase (rxn06429_c), EC 1.6.5.2
   Vitamin K + NADH + H+ <=> Reduced Vitamin K + NAD  (cytosol)
   Genes: smd:Smed_3499

5. [enzyme]-S-sulfanylcysteine:tRNA-uridine sulfurtransferase(ATP-hydrolysing) (rxn14132_c), EC 2.8.1.4
   tRNA uridine + C15812 + ATP <=> tRNA containing s2U + C15811 + PPi + AMP  (cytosol)
   Genes: mpn:MPN422

6. ATP:adenylylsulfate 3'-phosphotransferase (rxn03372_c), EC 2.7.1.25
   Adenylylselenate + ATP <=> 3'-Phosphoadenylylselenate + ADP + H+  (cytosol)
   Genes: ppse:BN5_3491 or alus:STSP2_01044 or bsym:CIT39_26695 or noa:BKM31_10935

7. Purine-Nucleoside:Phosphate Ribosyltransferase (rxn01684_c), EC 2.4.2.1
   Purine + Ribose 1-phosphate => Nebularine + Phosphate  (cytosol)
   Genes: mpm:MPNA0620

8. dTDPglucose 4-epimerase (rxn32605_c), EC 5.1.3.2
   dTDPglucose <=> dTDP-galactose  (cytosol)
   Genes: mpn:MPN257

9. Monocarboxylic acid amide amidohydrolase (rxn06522_c), EC 3.5.1.4
   Monocarboxylic acid amide + H2O <=> NH3 + Carboxylic acid  (cytosol)
   Genes: lagg:B0E33_10030

10. Udp-N-Acetyl-D-Galactosamine:D-Glucuronyl-N-Acetyl-1,3-Beta-D-Galactosaminylproteoglycan Beta-1,4-N-Acetylgalactosaminyltransferase (rxn06741_c), EC 2.4.1.175
   D-Glucuronyl-N-acetyl-1,3-beta-D-galactosaminylproteoglycan + UDP-N-acetyl-D-galactosamine <=> N-Acetyl-beta-D-galactosaminyl-1,4-beta-D-glucuronyl-N-acetyl-1,3- beta-D-galactosaminylproteoglycan + UDP  (cytosol)
   Genes: pmu:PM0775

11. Alpha-D-Glucuronate:N-Acetyl-Beta-D-Galactosaminyl-(1->4)-Beta-D-Glucuronosyl-Proteoglycan 3-Beta-Glucuronosyltransferase (rxn07241_c), EC 2.4.1.226
   N-Acetyl-beta-D-galactosaminyl-(1->4)-beta-D- glucuronosylproteoglycan + UDPglucuronate <=> beta-D-Glucuronosyl-(1->3)-N-acetyl-beta-D-galactosaminyl-(1->4)- beta-D-glucuronosylproteoglycan + UDP  (cytosol)
   Genes: pmu:PM0775

12. Dihydrolipoamide Dehydrogenase (rxn38078_c), EC 1.8.1.4
   NAD + Dihydrolipoamide <=> NADH + H+ + Lipoamide  (cytosol)
   Genes: mpm:MPNA3900

13. PYRUVATEDECARB-RXN (rxn38276_c), EC 1.2.4.1
   Lipoamide + Pyruvate + H+ => CO2 + S-Acetyldihydrolipoamide  (cytosol)
   Genes: mpn:MPN392 or mpn:MPN393

14. Os03g0599800 protein (rxn21936_c), EC 5.4.99.30
   UDP-L-arabinofuranose <=> UDP-L-arabinose  (cytosol)
   Genes: mpj:MPNE_0313

15. myristoyl-UDP-glucosyltransferase (monoglucosyl) (rxn10281_c)
   1,2-Diacyl-sn-glycerol ditetradecanoyl + UDP-glucose <=> Monoglucosyl-1,2 dimyristoylglycerol + UDP  (cytosol)

16. Lipid composition (lipid_rxn)
   0.005 Phosphatidylglycerophosphate ditetradecanoyl + 0.005 Phosphatidylglycerophosphate dihexadecanoyl + 0.005 Phosphatidylglycerol dioctadecanoyl + 0.005 Diglucosyl-1,2 dipalmitoylglycerol + 0.005 Diglucosyl-1,2 dimyristoylglycerol + 0.005 Monoglucosyl-1,2 dipalmitoylglycerol + 0.005 Monoglucosyl-1,2 dimyristoylglycerol => Lipid  (cytosol)

17. Biomass Reaction (biomass_GmNeg)
   0.4 Protein biosynthesis + 0.15 RNA transcription + 0.05 DNA replication + 0.05 Lipid + 0.2 Cofactor Pool + 20 H2O + 20 ATP => Biomass + 20 ADP + 20 Phosphate  (cytosol)

18. myristoyl-UDP-glucosyltransferase (diglucosyl) (rxn10272_c)
   UDP-glucose + Monoglucosyl-1,2 dimyristoylglycerol <=> UDP + Diglucosyl-1,2 dimyristoylglycerol  (cytosol)

19. Amp,Sulfite:Thioredoxin-Disulfide Oxidoreductase(Adenosine-5'-Phosphosulfate-Forming) (rxn05256_c), EC 1.8.4.10
   APS + trdrd <=> Sulfite + AMP + H+ + trdox  (cytosol)

20. Hydrogen Sulfide Nadp Oxidoreductase (rxn31408_c)
   H2S + 3 H2O + NADP <=> NADPH + 5 H+ + Sulfite  (cytosol)

21. RNA transcription (rna_rxn)
   0.5 CTP + 0.5 UTP + 2 ATP + 0.5 GTP + H2O => RNA transcription + 2 ADP + 2 Phosphate + PPi  (cytosol)

22. Sodium Pump (rxn18910_c), EC 3.6.3.9, 7.2.2.l
   2 K+ [extracellular] + 3 Na+ [extracellular] + H2O [extracellular] + ATP [cytosol] <=> 2 K+ [cytosol] + 3 Na+ [cytosol] + ADP [cytosol] + Phosphate [cytosol] + H+ [cytosol]

23. CDP-Diacylglycerol pyrophostatase (n-C16:0) (rxn08202_c), EC 3.6.1.26
   CDP-1,2-dihexadecanoylglycerol + H2O <=> 1,2-dihexadecanoyl-sn-glycerol 3-phosphate + CMP + H+  (cytosol)

24. palmitoyl-1-acylglycerol-3-phosphate O-acyltransferase (rxn10211_c), EC 2.3.1.51
   Palmitoyl-CoA + 1-hexadecanoyl-sn-glycerol 3-phosphate <=> CoA + 1,2-dihexadecanoyl-sn-glycerol 3-phosphate  (cytosol)

25. diacylglycerol kinase (n-C16:0) (rxn34879_c), EC 2.7.1.107
   ATP + 1,2-Diacyl-sn-glycerol dihexadecanoyl <=> ADP + 1,2-dihexadecanoyl-sn-glycerol 3-phosphate  (cytosol)

26. diacylglycerol kinase (n-C14:0) (rxn08295_c), EC 2.7.1.107
   ATP + 1,2-Diacyl-sn-glycerol ditetradecanoyl <=> 1,2-ditetradecanoyl-sn-glycerol 3-phosphate + ADP  (cytosol)

27. CDP-Diacylglycerol pyrophostatase (n-C14:0) (rxn08200_c), EC 3.6.1.26
   CDP-1,2-ditetradecanoylglycerol + H2O <=> CMP + H+ + 1,2-ditetradecanoyl-sn-glycerol 3-phosphate  (cytosol)

28. myristoyl-1-acylglycerol-3-phosphate O-acyltransferase (rxn10212_c), EC 2.3.1.51
   1-tetradecanoyl-sn-glycerol 3-phosphate + H+ + Myristoyl-CoA <=> CoA + 1,2-ditetradecanoyl-sn-glycerol 3-phosphate  (cytosol)

29. Hydrogen sulfide oxidation (rxn08688_c)
   2 O2 + H2S => Sulfate + H+  (cytosol)

30. Fatty acid oxidation (octadecenoate) (rxn10643_c)
   octadecenoate + 8 H2O + ATP + 8 NAD + 9 CoA + 7 FAD <=> 8 NADH + PPi + AMP + 9 Acetyl-CoA + 9 H+ + 7 FADH2  (cytosol)

31. Carnitine O-Acetyltransferase (rxn19260_c), EC 2.3.1.7
   Acetyl-CoA + Carnitine <=> CoA + O-Acetylcarnitine  (cytosol)
   Genes: mpn:MPN114

32. Fatty acid oxidation (double bond on even num. carbon), peroxisomal (rxn09468_c)
   Octadecenoyl-CoA + 8 H2O + 8 NAD + NADPH + 8 O2 + 8 CoA <=> 8 H2O2 + 8 NADH + NADP + 9 Acetyl-CoA + 8 H+  (cytosol)

33. fatty acid oxidation (double bonds on even num. carbon), peroxisomal (rxn09472_c)
   Tetradecenoyl-CoA + 6 H2O + 6 NAD + NADPH + 6 O2 + 6 CoA <=> 6 NADH + NADP + 7 Acetyl-CoA + 6 H2O2 + 6 H+  (cytosol)

34. Cofactor Pool (cofactor_rxn)
   0.005 Cl- + 0.005 BIOT + 0.005 PAN + 0.005 Pyridoxol + 0.005 Folate + 0.005 Nicotinamide + 0.005 ABEE + 0.005 Riboflavin + 0.005 Thiamin + 0.005 Co2+ + 0.005 Mn2+ + 0.005 Mg + 0.005 Na+ + 0.005 Ca2+ + 0.005 Fe2+ + 0.005 K+ + 0.005 Acetyl-CoA + 0.0005 CoA + 0.0005 FAD + 0.005 NAD + 0.005 NADH + 0.005 NADP + 0.005 NADPH + 0.005 ATP + 0.005 ADP + 0.5 Phosphate + 0.005 PPi + 0.005 GTP + 0.005 GDP => Cofactor Pool  (cytosol)

35. Fatty acid oxidation (double bond on even num. carbon), peroxisomal (rxn09470_c)
   7 H2O + 7 NAD + NADPH + 7 O2 + 7 CoA + Hexadecenoyl-CoA <=> 7 NADH + NADP + 8 Acetyl-CoA + 7 H2O2 + 7 H+  (cytosol)

36. Myristicoyl-CoA desaturase (n-C14:0CoA -> n-C14:1CoA) (rxn09460_c)
   Myristoyl-CoA + NADPH + O2 + 2 H+ <=> 2 H2O + NADP + Tetradecenoyl-CoA  (cytosol)

37. 4-Aminobenzoate Hydroxylase (rxn18920_c), EC 1.14.13.27
   ABEE + O2 + 2 H+ + NADH-P-OR-NOP <=> p-Aminophenol + H2O + CO2 + NAD(P)+  (cytosol)

38. Nitric Oxide,Nad(P)H:Oxygen Oxidoreductase (rxn20769_c), EC 1.14.12.17
   2 NO + 2 O2 + NADH-P-OR-NOP <=> 2 Nitrate + H+ + NAD(P)+  (cytosol)

39. protoporphyrinogen oxidase anaerobic (rxn13893_c)
   ProtoporphyrinogenIX <=> Protoporphyrin + 6 H+  (cytosol)

40. rxn41598_c, EC 1.18.6.2
   40 H2O + 40 ATP + N2 + 12 Reduced-ferredoxins <=> 40 ADP + 40 Phosphate + 2 NH3 + 26 H+ + 3 H2 + 12 Oxidized-ferredoxins  (cytosol)

41. stearoyl-1-acylglycerol-3-phosphate O-acyltransferase (rxn10213_c), EC 2.3.1.51
   H+ + strcoa + 1-octadecanoyl-sn-glycerol 3-phosphate <=> 1,2-dioctadecanoyl-sn-glycerol 3-phosphate + CoA  (cytosol)

42. cardiolipin hydrolase (periplasm, n-C18:0) (rxn08224_c)
   cardiolipin tetraoctadecanoyl + H2O <=> 1,2-dioctadecanoyl-sn-glycerol 3-phosphate + Phosphatidylglycerol dioctadecanoyl  (cytosol)

43. cardiolipin synthase (periplasmic, n-C18:0) (rxn08231_c)
   2 Phosphatidylglycerol dioctadecanoyl <=> cardiolipin tetraoctadecanoyl + Glycerol  (cytosol)

44. Glycerol-3-Phosphate: Acyl-Coa Acyltransferase (16:0) (rxn10202_c), EC 2.3.1.15
   Palmitoyl-CoA + H+ + Glycerol-3-phosphate <=> 1-hexadecanoyl-sn-glycerol 3-phosphate + CoA  (cytosol)

45. Hydrogen selenide:NADP+ oxidoreductase (rxn06418_c), EC 1.8.1.2
   3 H2O + 3 NADPH + Selenide <=> 3 NADP + 10 H+ + Selenite  (cytosol)

46. Hydrogen-sulfide:ferredoxin oxidoreductase (rxn11987_c), EC 1.8.7.1
   6 Oxidizedferredoxin + 3 H2O + Selenide <=> 6 Reducedferredoxin + 7 H+ + Selenite  (cytosol)

47. L Glutamate Ferredoxin Oxidoreductase Transaminating (rxn31383_c)
   10 2-Oxoglutarate + 10 L-Glutamine + 20 H+ + 7 Reducedferredoxin <=> 20 L-Glutamate + 7 Oxidizedferredoxin  (cytosol)

48. Protein biosynthesis (protein_rxn)
   0.5 L-Alanine + 0.5 L-Asparagine + 0.5 L-Isoleucine + 0.5 L-Leucine + 0.5 L-Lysine + 0.5 L-Threonine + 0.5 L-Valine + 0.25 L-Arginine + 0.5 L-Aspartate + 0.05 L-Cysteine + 0.25 L-Glutamine + 0.5 L-Glutamate + 0.5 Glycine + 0.05 L-Histidine + 0.25 L-Methionine + 0.5 L-Phenylalanine + 0.25 L-Proline + 0.5 L-Serine + 0.05 L-Tryptophan + 0.25 L-Tyrosine + H2O + 20 ATP => Protein biosynthesis + 20 ADP + 20 Phosphate  (cytosol)

49. rxn40643_c, EC 1.14.14.47
   4 O2 + 2 L-Arginine + 4 H+ + 3 Reduced-flavodoxins <=> 4 H2O + 2 Citrulline + 2 NO + 3 Oxidized-flavodoxins  (cytosol)

50. Palmitoyl-CoA desaturase (n-C16:0CoA -> n-C16:1CoA) (rxn09459_c)
   NADPH + O2 + 2 H+ + Palmitoyl-CoA <=> Hexadecenoyl-CoA + 2 H2O + NADP  (cytosol)

51. Phosphatidylglycerol synthase (n-C16:0) (rxn09111_c), EC 2.7.8.5
   Glycerol-3-phosphate + CDP-1,2-dihexadecanoylglycerol <=> CMP + Phosphatidylglycerophosphate dihexadecanoyl  (cytosol)

52. fatty-acid--CoA ligase (octadecenoate) (rxn09448_c)
   ATP + CoA + octadecenoate <=> PPi + AMP + Octadecenoyl-CoA  (cytosol)

53. stearoyl-CoA desaturase (n-C18:0CoA -> n-C18:1CoA) (rxn09458_c)
   NADPH + O2 + 2 H+ + strcoa <=> 2 H2O + NADP + Octadecenoyl-CoA  (cytosol)

54. Phosphatidylglycerol synthase (n-C14:0) (rxn09109_c), EC 2.7.8.5
   Glycerol-3-phosphate + CDP-1,2-ditetradecanoylglycerol <=> CMP + Phosphatidylglycerophosphate ditetradecanoyl  (cytosol)

55. (S)-2-Aceto-2-hydroxybutanoate pyruvate-lyase (carboxylating) (rxn03194_c), EC 2.2.1.6
   2-Oxobutyrate + 2-Hydroxyethyl-ThPP <=> 2-Aceto-2-hydroxybutanoate + TPP  (cytosol)

56. Lumped Isoleucine Synthesis (rxn33937_c), EC 1.1.1.86, 4.2.1.9
   2-Aceto-2-hydroxybutanoate + NADPH + H+ <=> 3MOP + H2O + NADP  (cytosol)

57. Aminotransferase (rxn11210_c)
   L-Phenylalanine + 3MOP <=> Phenylpyruvate + L-Isoleucine  (cytosol)

58. (R)-2-hydroxybutane-1,2,4-tricarboxylate hydro-lyase [(1R,2S)-1-hydroxybutane-1,2,4-tricarboxylate-forming] (rxn16566_c), EC 4.2.1.114
   Homocitrate <=> Homoisocitrate  (cytosol)

59. Methenyltetrahydrofolate cyclohydrolase (rxn34053_c), EC 3.5.4.9
   H2O + 5-Methyltetrahydrofolate => 4 H+ + 10-Formyltetrahydrofolate  (cytosol)

60. myristoyl-glycerol-3-phosphate O-acyltransferase (rxn10203_c), EC 2.3.1.15
   Glycerol-3-phosphate + Myristoyl-CoA <=> CoA + 1-tetradecanoyl-sn-glycerol 3-phosphate  (cytosol)

61. palmitoyl-UDP-glucosyltransferase (monoglucosyl) (rxn10280_c)
   1,2-Diacyl-sn-glycerol dihexadecanoyl + UDP-glucose <=> UDP + Monoglucosyl-1,2 dipalmitoylglycerol  (cytosol)

62. palmitoyl-UDP-glucosyltransferase (diglucosyl) (rxn10271_c)
   UDP-glucose + Monoglucosyl-1,2 dipalmitoylglycerol <=> UDP + Diglucosyl-1,2 dipalmitoylglycerol  (cytosol)

63. DNA replication (dna_rxn)
   dATP + 0.5 dCTP + TTP + 0.5 dGTP + 4 ATP + H2O => DNA replication + 4 ADP + 4 Phosphate + PPi  (cytosol)

64. 5',5'''-P-1,P-4-tetraphosphate phosphorylase (rxn12854_c)
   ADP + GTP + H+ <=> H2O + Phosphate + AppppA  (cytosol)

Genes: mpn:MPN114, mpn:MPN060, mpn:MPN549, dat:HRM2_10850, mpn:MPN140, cat:CA2559_02575, smd:Smed_3499, mpn:MPN422, ppse:BN5_3491, alus:STSP2_01044, bsym:CIT39_26695, noa:BKM31_10935, mpm:MPNA0620, mpn:MPN392, mpn:MPN393, mpn:MPN257, lagg:B0E33_10030, pmu:PM0775, mpm:MPNA3900, mpj:MPNE_0313